One subsystem of GCA_000026225.1 (dienerlab/2026_strain_course), a genome-scale metabolic model of an organism or community that the file does not name: 62 reactions and 16 genes.

1. ATP:L-aspartate 4-phosphotransferase, EC 2.7.2.4
   ATP + L-Aspartate <=> ADP + 4-Phospho-L-aspartate  (cytosol)
   Genes: CU928158_2_1 or CU928158_2_3618 or CU928158_2_3887

2. L-Aspartate-4-semialdehyde:NADP+ oxidoreductase (phosphorylating), EC 1.2.1.11
   Phosphate + NADP + L-Aspartate4-semialdehyde <=> H+ + NADPH + 4-Phospho-L-aspartate  (cytosol)
   Genes: CU928158_2_3240 or CU928158_2_781

3. Succinyl-CoA:acetyl-CoA C-acyltransferase, EC 2.3.1.16, 2.3.1.9
   CoA + 3-Oxoadipyl-CoA => Acetyl-CoA + Succinyl-CoA  (cytosol)
   Genes: CU928158_2_1505 or CU928158_2_1539 or CU928158_2_2641 or CU928158_2_3449 or CU928158_2_759 or CU928158_2_870

4. acetyl-CoA:propanoyl-CoA 2-C-acetyltransferase, EC 2.3.1.16, 2.3.1.9
   Acetyl-CoA + Propionyl-CoA <=> CoA + 2-Methylacetoacetyl-CoA  (cytosol)
   Genes: CU928158_2_1505 or CU928158_2_1539 or CU928158_2_2641 or CU928158_2_3449 or CU928158_2_759 or CU928158_2_870

5. butanoyl-CoA:acetyl-CoA C-butanoyltransferase, EC 2.3.1.16, 2.3.1.9
   Acetyl-CoA + Butyryl-CoA <=> CoA + 3-Oxohexanoyl-CoA  (cytosol)
   Genes: CU928158_2_1505 or CU928158_2_1539 or CU928158_2_2641 or CU928158_2_3449 or CU928158_2_759 or CU928158_2_870

6. (S)-Hydroxyhexanoyl-CoA:NAD+ oxidoreductase, EC 1.1.1.35
   NAD + (S)-Hydroxyhexanoyl-CoA <=> H+ + NADH + 3-Oxohexanoyl-CoA  (cytosol)
   Genes: CU928158_2_1507 or CU928158_2_3448 or CU928158_2_760

7. Octanoyl-CoA:acetyl-CoA C-acyltransferase, EC 2.3.1.16, 2.3.1.9
   Acetyl-CoA + Octanoyl-CoA <=> CoA + 3-Oxodecanoyl-CoA  (cytosol)
   Genes: CU928158_2_1505 or CU928158_2_1539 or CU928158_2_2641 or CU928158_2_3449 or CU928158_2_759 or CU928158_2_870

8. (S)-Hydroxydecanoyl-CoA:NAD+ oxidoreductase, EC 1.1.1.35
   NAD + (S)-Hydroxydecanoyl-CoA <=> H+ + NADH + 3-Oxodecanoyl-CoA  (cytosol)
   Genes: CU928158_2_1507 or CU928158_2_3448 or CU928158_2_760

9. myristoyl-CoA:acetylCoA C-myristoyltransferase, EC 2.3.1.16, 2.3.1.9
   Acetyl-CoA + Myristoyl-CoA <=> CoA + 3-Oxopalmitoyl-CoA  (cytosol)
   Genes: CU928158_2_1505 or CU928158_2_1539 or CU928158_2_2641 or CU928158_2_3449 or CU928158_2_759 or CU928158_2_870

10. (S)-3-Hydroxyhexadecanoyl-CoA:NAD+ oxidoreductase, EC 1.1.1.35
   NAD + (S)-3-Hydroxyhexadecanoyl-CoA <=> H+ + NADH + 3-Oxopalmitoyl-CoA  (cytosol)
   Genes: CU928158_2_1507 or CU928158_2_3448 or CU928158_2_760

11. Decanoyl-CoA:acetyl-CoA C-acyltransferase, EC 2.3.1.16, 2.3.1.9
   Acetyl-CoA + Decanoyl-CoA <=> CoA + 3-Oxododecanoyl-CoA  (cytosol)
   Genes: CU928158_2_1505 or CU928158_2_1539 or CU928158_2_2641 or CU928158_2_3449 or CU928158_2_759 or CU928158_2_870

12. (S)-3-Hydroxydodecanoyl-CoA:NAD+ oxidoreductase, EC 1.1.1.35
   NAD + (S)-3-Hydroxydodecanoyl-CoA <=> H+ + NADH + 3-Oxododecanoyl-CoA  (cytosol)
   Genes: CU928158_2_1507 or CU928158_2_3448 or CU928158_2_760

13. Hexanoyl-CoA:acetyl-CoA C-acyltransferase, EC 2.3.1.16, 2.3.1.9
   Acetyl-CoA + Hexanoyl-CoA <=> CoA + 3-Oxooctanoyl-CoA  (cytosol)
   Genes: CU928158_2_1505 or CU928158_2_1539 or CU928158_2_2641 or CU928158_2_3449 or CU928158_2_759 or CU928158_2_870

14. (S)-Hydroxyoctanoyl-CoA:NAD+ oxidoreductase, EC 1.1.1.35
   NAD + (S)-Hydroxyoctanoyl-CoA <=> H+ + NADH + 3-Oxooctanoyl-CoA  (cytosol)
   Genes: CU928158_2_1507 or CU928158_2_3448 or CU928158_2_760

15. rxn03796, EC 2.3.1.16, 2.3.1.9
   CoA + Benzoyl acetyl-CoA <=> H+ + Acetyl-CoA + Benzoyl-CoA  (cytosol)
   Genes: CU928158_2_1505 or CU928158_2_1539 or CU928158_2_2641 or CU928158_2_3449 or CU928158_2_759 or CU928158_2_870

16. Acyl-CoA:acetyl-CoA C-acyltransferase, EC 2.3.1.16, 2.3.1.9
   Acetyl-CoA + Acyl-CoA <=> CoA + 3-Oxoacyl-CoA  (cytosol)
   Genes: CU928158_2_1505 or CU928158_2_1539 or CU928158_2_2641 or CU928158_2_3449 or CU928158_2_759 or CU928158_2_870

17. (3S)-3-Hydroxyacyl-CoA:NAD+ oxidoreductase, EC 1.1.1.35
   NAD + (S)-3-Hydroxyacyl-CoA <=> H+ + NADH + 3-Oxoacyl-CoA  (cytosol)
   Genes: CU928158_2_1507 or CU928158_2_3448 or CU928158_2_760

18. Lauroyl-CoA:acetyl-CoA C-acyltransferase, EC 2.3.1.16, 2.3.1.9
   Acetyl-CoA + Lauroyl-CoA <=> CoA + 3-Oxotetradecanoyl-CoA  (cytosol)
   Genes: CU928158_2_1505 or CU928158_2_1539 or CU928158_2_2641 or CU928158_2_3449 or CU928158_2_759 or CU928158_2_870

19. (S)-3-Hydroxytetradecanoyl-CoA:NAD+ oxidoreductase, EC 1.1.1.35
   H+ + NADH + 3-Oxotetradecanoyl-CoA => NAD + (S)-3-Hydroxytetradecanoyl-CoA  (cytosol)
   Genes: CU928158_2_1507 or CU928158_2_3448 or CU928158_2_760

20. (S)-3-Hydroxytetradecanoyl-CoA hydro-lyase, EC 4.2.1.17
   (S)-3-Hydroxytetradecanoyl-CoA <=> H2O + (2E)-Tetradecenoyl-CoA  (cytosol)
   Genes: CU928158_2_1508 or CU928158_2_1509 or CU928158_2_3448 or CU928158_2_760

21. rxn07681, EC 2.3.1.16, 2.3.1.9
   Acetyl-CoA + OPC6-CoA <=> CoA + 3-Oxo-OPC8-CoA  (cytosol)
   Genes: CU928158_2_1505 or CU928158_2_1539 or CU928158_2_2641 or CU928158_2_3449 or CU928158_2_759 or CU928158_2_870

22. rxn07680, EC 1.1.1.35
   NAD + 3-Hydroxy-OPC8-CoA <=> H+ + NADH + 3-Oxo-OPC8-CoA  (cytosol)
   Genes: CU928158_2_1507 or CU928158_2_3448 or CU928158_2_760

23. rxn07685, EC 2.3.1.16, 2.3.1.9
   Acetyl-CoA + OPC4-CoA <=> CoA + 3-Oxo-OPC6-CoA  (cytosol)
   Genes: CU928158_2_1505 or CU928158_2_1539 or CU928158_2_2641 or CU928158_2_3449 or CU928158_2_759 or CU928158_2_870

24. rxn07684, EC 1.1.1.35
   NAD + 3-Hydroxy-OPC6-CoA <=> H+ + NADH + 3-Oxo-OPC6-CoA  (cytosol)
   Genes: CU928158_2_1507 or CU928158_2_3448 or CU928158_2_760

25. rxn07689, EC 2.3.1.16, 2.3.1.9
   Acetyl-CoA + (+)-7-Isojasmonic acid CoA <=> CoA + 3-Oxo-OPC4-CoA  (cytosol)
   Genes: CU928158_2_1505 or CU928158_2_1539 or CU928158_2_2641 or CU928158_2_3449 or CU928158_2_759 or CU928158_2_870

26. rxn07688, EC 1.1.1.35
   NAD + 3-Hydroxy-OPC4-CoA <=> H+ + NADH + 3-Oxo-OPC4-CoA  (cytosol)
   Genes: CU928158_2_1507 or CU928158_2_3448 or CU928158_2_760

27. rxn07727, EC 2.3.1.16, 2.3.1.9
   Acetyl-CoA + (4Z,7Z,10Z,13Z,16Z,19Z)-Docosahexaenoyl-CoA <=> CoA + (6Z,9Z,12Z,15Z,18Z,21Z)-3-Oxotetracosahexa-6,9,12,15,18,21-enoyl-CoA  (cytosol)
   Genes: CU928158_2_1505 or CU928158_2_1539 or CU928158_2_2641 or CU928158_2_3449 or CU928158_2_759 or CU928158_2_870

28. rxn07743, EC 2.3.1.16, 2.3.1.9
   Acetyl-CoA + (4Z,7Z,10Z,13Z,16Z)-Docosapentaenoyl-CoA <=> CoA + (6Z,9Z,12Z,15Z,18Z)-3-Oxotetracosapenta-6,9,12,15,18-enoyl-CoA  (cytosol)
   Genes: CU928158_2_1505 or CU928158_2_1539 or CU928158_2_2641 or CU928158_2_3449 or CU928158_2_759 or CU928158_2_870

29. 7-methyl-3-oxo-6-octenoyl-CoA:acetyl-CoA C-acyltransferase, EC 2.3.1.16, 2.3.1.9
   CoA + 7-Methyl-3-oxo-6-octenoyl-CoA <=> Acetyl-CoA + 5-Methylhex-4-enoyl-CoA  (cytosol)
   Genes: CU928158_2_1505 or CU928158_2_1539 or CU928158_2_2641 or CU928158_2_3449 or CU928158_2_759 or CU928158_2_870

30. 3-methylcrotonyl-CoA:acetyl-CoA C-acyltransferase, EC 2.3.1.16, 2.3.1.9
   CoA + 5-Methyl-3-oxo-4-hexenoyl-CoA <=> H+ + Acetyl-CoA + Dimethylacryloyl-CoA  (cytosol)
   Genes: CU928158_2_1505 or CU928158_2_1539 or CU928158_2_2641 or CU928158_2_3449 or CU928158_2_759 or CU928158_2_870

31. 3-Hydroxyisopentyl-CoA hydro-lyase, EC 4.2.1.17
   3-Hydroxyisovaleryl-CoA <=> H2O + H+ + Dimethylacryloyl-CoA  (cytosol)
   Genes: CU928158_2_1508 or CU928158_2_1509 or CU928158_2_3448 or CU928158_2_760

32. (S)-3-Hydroxybutanoyl-CoA:NAD+ oxidoreductase, EC 1.1.1.35
   NAD + (S)-3-Hydroxybutyryl-CoA <=> H+ + NADH + Acetoacetyl-CoA  (cytosol)
   Genes: CU928158_2_1507 or CU928158_2_3448 or CU928158_2_760

33. 3-Hydroxypropionyl-CoA hydro-lyase, EC 4.2.1.17
   3-Hydroxypropanoyl-CoA <=> H2O + Acrylyl-CoA  (cytosol)
   Genes: CU928158_2_1508 or CU928158_2_1509 or CU928158_2_3448 or CU928158_2_760

34. (S)-3-Hydroxydodecanoyl-CoA hydro-lyase, EC 4.2.1.17
   (S)-3-Hydroxydodecanoyl-CoA <=> H2O + (2E)-Dodecenoyl-CoA  (cytosol)
   Genes: CU928158_2_1508 or CU928158_2_1509 or CU928158_2_3448 or CU928158_2_760

35. (2S,3S)-3-Hydroxy-2-methylbutanoyl-CoA hydro-liase, EC 4.2.1.17
   2-methyl-3-hydroxy-butyryl-CoA <=> H2O + Tiglyl-CoA  (cytosol)
   Genes: CU928158_2_1508 or CU928158_2_1509 or CU928158_2_3448 or CU928158_2_760

36. Enoyl-CoA-hydratase-1, EC 4.2.1.17
   H2O + H+ + Tiglyl-CoA <=> 3-Hydroxy-2-methyl-butyryl-CoA  (cytosol)
   Genes: CU928158_2_1508 or CU928158_2_1509 or CU928158_2_3448 or CU928158_2_760

37. (S)-3-Hydroxyisobutyryl-CoA hydro-lyase, EC 4.2.1.17
   H2O + Methacrylyl-CoA <=> (S)-3-Hydroxyisobutyryl-CoA  (cytosol)
   Genes: CU928158_2_1508 or CU928158_2_1509 or CU928158_2_3448 or CU928158_2_760

38. (S)-3-Hydroxyhexadecanoyl-CoA hydro-lyase, EC 4.2.1.17
   (S)-3-Hydroxyhexadecanoyl-CoA <=> H2O + (2E)-Hexadecenoyl-CoA  (cytosol)
   Genes: CU928158_2_1508 or CU928158_2_1509 or CU928158_2_3448 or CU928158_2_760

39. (S)-Hydroxydecanoyl-CoA hydro-lyase, EC 4.2.1.17
   (S)-Hydroxydecanoyl-CoA <=> H2O + (2E)-Decenoyl-CoA  (cytosol)
   Genes: CU928158_2_1508 or CU928158_2_1509 or CU928158_2_3448 or CU928158_2_760

40. (S)-Hydroxyoctanoyl-CoA hydro-lyase, EC 4.2.1.17
   (S)-Hydroxyoctanoyl-CoA <=> H2O + (2E)-Octenoyl-CoA  (cytosol)
   Genes: CU928158_2_1508 or CU928158_2_1509 or CU928158_2_3448 or CU928158_2_760

41. (S)-Hydroxyhexanoyl-CoA hydro-lyase, EC 4.2.1.17
   (S)-Hydroxyhexanoyl-CoA <=> H2O + (2E)-Hexenoyl-CoA  (cytosol)
   Genes: CU928158_2_1508 or CU928158_2_1509 or CU928158_2_3448 or CU928158_2_760

42. 3alpha,7alpha,24-trihydroxy-5beta-cholestanoyl-CoA:NAD+ oxidoreductase, EC 1.1.1.35
   NAD + 3alpha,7alpha,24-Trihydroxy-5beta-cholestanoyl-CoA <=> H+ + NADH + 3alpha,7alpha-Dihydroxy-5beta-24-oxocholestanoyl-CoA  (cytosol)
   Genes: CU928158_2_1507 or CU928158_2_3448 or CU928158_2_760

43. acetyl-CoA C-acyltransferase, putative / 3-ketoacyl-CoA thiolase, putative, EC 2.3.1.16, 2.3.1.9
   CoA + 3alpha,7alpha-Dihydroxy-5beta-24-oxocholestanoyl-CoA => Propionyl-CoA + Chenodeoxyglycocholoyl-CoA  (cytosol)
   Genes: CU928158_2_1505 or CU928158_2_1539 or CU928158_2_2641 or CU928158_2_3449 or CU928158_2_759 or CU928158_2_870

44. 3alpha,7alpha,12alpha,24-tetrahydroxy-5beta-cholestanoyl-CoA:NAD+ oxidoreductase, EC 1.1.1.35
   NAD + 3alpha,7alpha,12alpha,24-Tetrahydroxy-5beta-cholestanoyl-CoA <=> H+ + NADH + 3alpha,7alpha,12alpha-Trihydroxy-5beta-24-oxocholestanoyl-CoA  (cytosol)
   Genes: CU928158_2_1507 or CU928158_2_3448 or CU928158_2_760

45. 3alpha,7alpha,12alpha,24-tetrahydroxy-5beta-cholestanoyl-CoA:NAD+ oxidoreductase, EC 1.1.1.35
   NAD + (24R,25R)-3alpha,7alpha,12alpha,24-Tetrahydroxy-5beta-cholestan-26- oyl-CoA <=> H+ + NADH + 3alpha,7alpha,12alpha-Trihydroxy-5beta-24-oxocholestanoyl-CoA  (cytosol)
   Genes: CU928158_2_1507 or CU928158_2_3448 or CU928158_2_760

46. (3S)-3-Hydroxyacyl-CoA:NAD+ oxidoreductase, EC 1.1.1.35
   NAD + (Hydroxymethylphenyl)succinyl-CoA <=> H+ + NADH + Benzoylsuccinyl-CoA  (cytosol)
   Genes: CU928158_2_1507 or CU928158_2_3448 or CU928158_2_760

47. cis-2-Methyl-5-isopropylhexa-2,5-dienoyl-CoA hydro-lyase, EC 4.2.1.17
   H2O + cis-2-Methyl-5-isopropylhexa-2,5-dienoyl-CoA <=> 3-Hydroxy-2,6-dimethyl-5-methylene-heptanoyl-CoA  (cytosol)
   Genes: CU928158_2_1508 or CU928158_2_1509 or CU928158_2_3448 or CU928158_2_760

48. trans-2-Methyl-5-isopropylhexa-2,5-dienoyl-CoA hydro-lyase, EC 4.2.1.17
   H2O + trans-2-Methyl-5-isopropylhexa-2,5-dienoyl-CoA <=> 3-Hydroxy-2,6-dimethyl-5-methylene-heptanoyl-CoA  (cytosol)
   Genes: CU928158_2_1508 or CU928158_2_1509 or CU928158_2_3448 or CU928158_2_760

49. (S)-3-hydroxyacyl-CoA:NAD+ oxidoreductase, EC 1.1.1.35
   H+ + NADH + 3-Oxoadipyl-CoA => NAD + (3S)-3-Hydroxyadipyl-CoA  (cytosol)
   Genes: CU928158_2_1507 or CU928158_2_3448 or CU928158_2_760

50. (3S)-3-hydroxyacyl-CoA hydro-lyase, EC 4.2.1.17
   H2O + 5-Carboxy-2-pentenoyl-CoA <=> H+ + (3S)-3-Hydroxyadipyl-CoA  (cytosol)
   Genes: CU928158_2_1508 or CU928158_2_1509 or CU928158_2_3448 or CU928158_2_760

51. (3S)-3-Hydroxyacyl-CoA hydro-lyase, EC 4.2.1.17
   (S)-3-Hydroxyacyl-CoA <=> H2O + trans-2-Enoyl-CoA  (cytosol)
   Genes: CU928158_2_1508 or CU928158_2_1509 or CU928158_2_3448 or CU928158_2_760

52. (3R)-3-Hydroxyacyl-CoA hydro-lyase, EC 4.2.1.17
   (R)-3-Hydroxyacyl-CoA <=> H2O + cis-2,3-Dehydroacyl-CoA  (cytosol)
   Genes: CU928158_2_1508 or CU928158_2_1509 or CU928158_2_3448 or CU928158_2_760

53. rxn07679, EC 4.2.1.17
   3-Hydroxy-OPC8-CoA <=> H2O + trans-2-Enoyl-OPC8-CoA  (cytosol)
   Genes: CU928158_2_1508 or CU928158_2_1509 or CU928158_2_3448 or CU928158_2_760

54. rxn07683, EC 4.2.1.17
   3-Hydroxy-OPC6-CoA <=> H2O + trans-2-Enoyl-OPC6-CoA  (cytosol)
   Genes: CU928158_2_1508 or CU928158_2_1509 or CU928158_2_3448 or CU928158_2_760

55. rxn07687, EC 4.2.1.17
   3-Hydroxy-OPC4-CoA <=> H2O + trans-2-Enoyl-OPC4-CoA  (cytosol)
   Genes: CU928158_2_1508 or CU928158_2_1509 or CU928158_2_3448 or CU928158_2_760

56. 3-hydroxy-5-methylhex-4-enoyl-CoA hydro-lyase, EC 4.2.1.17
   H2O + (2E)-5-Methylhexa-2,4-dienoyl-CoA <=> 3-Hydroxy-5-methylhex-4-enoyl-CoA  (cytosol)
   Genes: CU928158_2_1508 or CU928158_2_1509 or CU928158_2_3448 or CU928158_2_760

57. 3-hydroxy-5-methylhex-4-enoyl-CoA:NAD+ oxidoreductase, EC 1.1.1.35
   NAD + 3-Hydroxy-5-methylhex-4-enoyl-CoA <=> H+ + NADH + 5-Methyl-3-oxo-4-hexenoyl-CoA  (cytosol)
   Genes: CU928158_2_1507 or CU928158_2_3448 or CU928158_2_760

58. 3-hydroxyacyl-CoA dehydratase (3-hydroxyoctadecanoyl-CoA), EC 4.2.1.17
   (S)-3-Hydroxyoctadecanoyl-CoA <=> H2O + (2E)-Octadecenoyl-CoA  (cytosol)
   Genes: CU928158_2_1508 or CU928158_2_1509 or CU928158_2_3448 or CU928158_2_760

59. 3-hydroxyacyl-CoA dehydrogenase (3-oxooctadecanoyl-CoA), EC 1.1.1.35
   NAD + (S)-3-Hydroxyoctadecanoyl-CoA => H+ + NADH + 3-Oxostearoyl-CoA  (cytosol)
   Genes: CU928158_2_1507 or CU928158_2_3448 or CU928158_2_760

60. 3-ketoacyl-CoA thiolase, EC 2.3.1.16, 2.3.1.9
   CoA + 3-Oxostearoyl-CoA => H+ + Acetyl-CoA + Palmitoyl-CoA  (cytosol)
   Genes: CU928158_2_1505 or CU928158_2_1539 or CU928158_2_2641 or CU928158_2_3449 or CU928158_2_759 or CU928158_2_870

61. Enoyl-CoA hydratase, EC 4.2.1.17
   H2O + H+ + Methacrylyl-CoA <=> 3-Hydroxyisobutyryl-CoA  (cytosol)
   Genes: CU928158_2_1508 or CU928158_2_1509 or CU928158_2_3448 or CU928158_2_760

62. 3-Hydroxy-2-methylpropanoate:NAD+ oxidoreductase, EC 1.1.1.35
   NAD + (2R)-3-hydroxy-2-methylpropanoate <=> H+ + NADH + (2S)-2-methyl-3-oxopropanoate  (cytosol)
   Genes: CU928158_2_1507 or CU928158_2_3448 or CU928158_2_760

Genes: CU928158_2_1, CU928158_2_3618, CU928158_2_3887, CU928158_2_1505, CU928158_2_1539, CU928158_2_2641, CU928158_2_3449, CU928158_2_759, CU928158_2_870, CU928158_2_1507, CU928158_2_3448, CU928158_2_760, CU928158_2_3240, CU928158_2_781, CU928158_2_1508, CU928158_2_1509

Subsystem: platensimycin biosynthesis